One subsystem of Path2Models BMID000000140705, a genome-scale metabolic model of Meiothermus ruber (strain ATCC 35948 / DSM 1279 / VKM B-1258 / 21): 6 reactions and 10 genes.
The model assigns no subsystems; reactions are grouped by the KEGG pathway of their KEGG reaction, so a group may be only a fragment of its pathway. Arrows are two-way because the pipeline did not curate directions.

reaction | equation | compartment | EC | gene rule | PMID
R03898 | H2O + citraconate(2-) <=> D-erythro-3-methylmalate(2-) | intracellular | 4.2.1.35 | Mrub_1847 or Mrub_1850 | -
(2R,3S)-3-methylmalate:NAD+ oxidoreductase | NADH(2-) + CO(2) + 2-oxobutanoate <=> D-erythro-3-methylmalate(2-) + NAD(+) | intracellular | 1.1.1.85, 1.1.1.n5 | Mrub_1846 | -
(R)-2-Methylmalate hydro-lyase | H2O + citraconate(2-) <=> D-citramalate(2-) | intracellular | 4.2.1.35 | Mrub_1847 or Mrub_1850 | -
pyruvate:pyruvate acetaldehydetransferase (decarboxylating) | H(+) + 2 pyruvate <=> CO(2) + 2-acetyllactate | intracellular | 2.2.1.6, 4.1.3.18 | Mrub_1908 or Mrub_1909 or MetaCyc_GI6U_1951_MONOMER or MetaCyc_GI6U_1952_MONOMER | -
4-hydroxy-4-methyl-2-oxoglutarate pyruvate-lyase (pyruvate-forming) | 2 pyruvate <=> 4-hydroxy-4-methyl-2-oxoglutarate(2-) | intracellular | 4.1.3.17 | Mrub_2677 | -
Itaconate:CoA ligase (ADP-forming) | CoA + itaconate(2-) + ATP <=> itaconyl-CoA(5-) + ADP + phosphate | intracellular | 6.2.1.5 | Mrub_1366 or Mrub_1367 | -

Genes: Mrub_1847, Mrub_1850, Mrub_1846, Mrub_1908, Mrub_1909, MetaCyc_GI6U_1951_MONOMER, MetaCyc_GI6U_1952_MONOMER, Mrub_2677, Mrub_1366, Mrub_1367

Subsystem: C5-Branched dibasic acid metabolism